NADH to cytochrome bo oxidase electron transfer I in an organism or community that the file does not name
Subsystem of GCA_900106755.1 (dienerlab/2026_strain_course), a genome-scale metabolic model of an organism or community that the file does not name. It holds 14 reactions and 12 genes.

1. quinone reductase (rxn05747_c0), EC 7.1.1.2
   H+ + NADH + Menaquinone 7 -> NAD + mql7  (cytosol)
   Genes: FNNN01000023_1_29

2. NADH:ubiquinone oxidoreductase (rxn06108_c0), EC 7.1.1.2
   H+ + NADH + Q -> NAD + QH2  (cytosol)
   Genes: (FNNN01000001_1_146 and FNNN01000001_1_147 and FNNN01000001_1_151 and FNNN01000001_1_152 and FNNN01000001_1_153 and (FNNN01000003_1_110 or FNNN01000006_1_133) and FNNN01000003_1_111 and FNNN01000003_1_112 and FNNN01000003_1_114 and FNNN01000003_1_115) or FNNN01000023_1_29

3. NADH dehydrogenase (ubiquinone-8 & 3 protons) (periplasm) (rxn08972_c0), EC 7.1.1.2
   5 H+ [cytosol] + NADH [cytosol] + Ubiquinone-8 [cytosol] <-> NAD [cytosol] + 4 H+ [extracellular space] + Ubiquinol-8 [cytosol]
   Genes: FNNN01000023_1_29

4. dihydronicotinamide adenine dinucleotide-coenzyme Q reductase (rxn08975_c0), EC 7.1.1.2
   H+ + NADH + Ubiquinone-8 -> NAD + Ubiquinol-8  (cytosol)
   Genes: FNNN01000023_1_29

5. Complex I dehydrogenase (rxn09523_c0), EC 7.1.1.2
   H+ + NADH + Ubiquinone-6 -> NAD + Ubiquinol-6  (cytosol)
   Genes: FNNN01000023_1_29

6. NADH dehydrogenase (menaquinone-7 & 4 protons) (rxn13727_c0), EC 7.1.1.2
   5 H+ [cytosol] + NADH [cytosol] + Menaquinone 7 [cytosol] -> NAD [cytosol] + 4 H+ [extracellular space] + mql7 [cytosol]
   Genes: FNNN01000023_1_29

7. NADH dehydrogenase (methylmenaquinone7 & no proton) (rxn13728_c0), EC 7.1.1.2
   H+ + NADH + methylmenaquinone 7 -> NAD + methymenaquinol 7  (cytosol)
   Genes: FNNN01000023_1_29

8. NADH dehydrogenase (methylmenaquinone-7 & 4 protons) (rxn13729_c0), EC 7.1.1.2
   5 H+ [cytosol] + NADH [cytosol] + methylmenaquinone 7 [cytosol] <-> NAD [cytosol] + 4 H+ [extracellular space] + methymenaquinol 7 [cytosol]
   Genes: FNNN01000023_1_29

9. NADH dehydrogenase (menaquinone-8 & 0 protons) (rxn08971_c0), EC 7.1.1.2
   H+ + NADH + Menaquinone 8 -> NAD + Menaquinol 8  (cytosol)
   Genes: FNNN01000023_1_29

10. NADH dehydrogenase (menaquinone-8 & 3 protons) (periplasm) (rxn08973_c0), EC 7.1.1.2
   NAD [cytosol] + 3 H+ [extracellular space] + Menaquinol 8 [cytosol] -> 4 H+ [cytosol] + NADH [cytosol] + Menaquinone 8 [cytosol]
   Genes: FNNN01000023_1_29

11. NADH dehydrogenase (menaquinone-8 & 2 protons) (rxn10123_c0), EC 7.1.1.2
   3 H+ [cytosol] + NADH [cytosol] + Menaquinone 8 [cytosol] -> NAD [cytosol] + 2 H+ [extracellular space] + Menaquinol 8 [cytosol]
   Genes: FNNN01000023_1_29

12. NADH dehydrogenase (demethylmenaquinone-8 & 3 protons) (periplasm) (rxn08974_c0), EC 7.1.1.2
   NAD [cytosol] + 3 H+ [extracellular space] + 2-Demethylmenaquinol 8 [cytosol] -> 4 H+ [cytosol] + NADH [cytosol] + 2-Demethylmenaquinone 8 [cytosol]
   Genes: FNNN01000023_1_29

13. quinone reductase (rxn08976_c0), EC 7.1.1.2
   H+ + NADH + 2-Demethylmenaquinone 8 -> NAD + 2-Demethylmenaquinol 8  (cytosol)
   Genes: FNNN01000023_1_29

14. NADH dehydrogenase (demethylmenaquinone-8 & 2.8 protons) (rxn10124_c0), EC 7.1.1.2
   3.8 H+ [cytosol] + NADH [cytosol] + 2-Demethylmenaquinone 8 [cytosol] -> NAD [cytosol] + 2.8 H+ [extracellular space] + 2-Demethylmenaquinol 8 [cytosol]
   Genes: FNNN01000023_1_29